# Phosphatidylethanolamine Biosynthesis PE(18:4(6Z,9Z,12Z,15Z)/22:5(4Z,7Z,10Z,13Z,16Z)) (SMP0082514, PW083532)

Organism: Bos taurus
Category: Metabolite Pathway / Metabolic
Propagated by homology from SMP0015398

## Description
Phosphatidylethanolamines (PE) are a class of phospholipids that incorporate a phosphoric acid headgroup into a diacylglycerol backbone. They are the second most abundant phospholipid in eukaryotic cell membranes, and contrary to phosphatidylcholine, it is concentrated with phosphatidylserine in the cell membrane's inner leaflet. In the visualization, all enzymes that are dark green in colour are membrane-localized. The first pathway synthesizes phosphatidylethanolamine from ethanolamine via the Kennedy pathway. First, the cytosol-localized enzyme choline/ethanolamine kinase catalyzes the conversion of choline into phosphocholine. Second, choline-phosphate cytidylyltransferase, localized to the endoplasmic reticulum membrane, catalyzes the conversion of phosphocholine to CDP-choline. Last, choline/ethanolaminephosphotransferase catalyzes phosphatidylcholine biosynthesis from CDP-choline. It requires either magnesium or manganese ions as cofactors. Phosphatidylethanolamine is also synthesized from phosphatidylserine at the mitochondrial inner membrane by phosphatidylserine decarboxylase. Phosphatidylserine, itself, is synthesized using a base-exchange reaction with phosphatidylcholine. This reaction is catalyzed by phosphatidylserine synthase which is located in the endoplasmic reticulum membrane.

## Steps
1. Ethanolamine + Adenosine triphosphate => Adenosine diphosphate + Hydrogen Ion + O-Phosphoethanolamine; catalysed by Choline kinase alpha (CHKA); EC 2.7.1.82
2. Cytidine triphosphate + O-Phosphoethanolamine => CDP-Ethanolamine + Pyrophosphate; catalysed by Ethanolamine-phosphate cytidylyltransferase (PCYT2); EC 2.7.7.14
3. CDP-Ethanolamine + DG(18:4(6Z,9Z,12Z,15Z)/22:5(4Z,7Z,10Z,13Z,16Z)/0:0) => Cytidine monophosphate + PE(18:4(6Z,9Z,12Z,15Z)/22:5(4Z,7Z,10Z,13Z,16Z)); catalysed by Ethanolaminephosphotransferase 1 (SELENOI)
4. Transport: PE(18:4(6Z,9Z,12Z,15Z)/22:5(4Z,7Z,10Z,13Z,16Z)) [Endoplasmic Reticulum Membrane] => PE(18:4(6Z,9Z,12Z,15Z)/22:5(4Z,7Z,10Z,13Z,16Z)) [Mitochondrial Inner Membrane]
5. PC(18:4(6Z,9Z,12Z,15Z)/22:5(4Z,7Z,10Z,13Z,16Z)) + L-Serine => PS(18:4(6Z,9Z,12Z,15Z)/22:5(4Z,7Z,10Z,13Z,16Z)) + Choline; catalysed by Phosphatidylserine synthase 1 (PTDSS1); EC 2.7.8.-
6. Transport: PS(18:4(6Z,9Z,12Z,15Z)/22:5(4Z,7Z,10Z,13Z,16Z)) [Endoplasmic Reticulum Membrane] => PS(18:4(6Z,9Z,12Z,15Z)/22:5(4Z,7Z,10Z,13Z,16Z)) [Mitochondrial Inner Membrane]
7. PS(18:4(6Z,9Z,12Z,15Z)/22:5(4Z,7Z,10Z,13Z,16Z)) => PE(18:4(6Z,9Z,12Z,15Z)/22:5(4Z,7Z,10Z,13Z,16Z)) + Carbon dioxide; catalysed by Phosphatidylserine decarboxylase proenzyme, mitochondrial (PISD)

## Linked pathways
Phosphatidylcholine Biosynthesis via PC(18:4(6Z,9Z,12Z,15Z)/22:5(4Z,7Z,10Z,13Z,16Z))

## Proteins
Phosphatidylserine decarboxylase proenzyme, mitochondrial (PISD, Q58DH2); Ethanolamine-phosphate cytidylyltransferase (PCYT2, Q5EA75); Choline kinase alpha (CHKA, F1MI39); Phosphatidylserine synthase 1 (PTDSS1, Q2KHY9); Ethanolaminephosphotransferase 1 (SELENOI, Q17QM4)

## Metabolites
Adenosine diphosphate; Adenosine triphosphate; CDP-Ethanolamine; Carbon dioxide; Choline; Cytidine monophosphate; Cytidine triphosphate; DG(18:4(6Z,9Z,12Z,15Z)/22:5(4Z,7Z,10Z,13Z,16Z)/0:0); Ethanolamine; Hydrogen Ion; L-Serine; O-Phosphoethanolamine; PC(18:4(6Z,9Z,12Z,15Z)/22:5(4Z,7Z,10Z,13Z,16Z)); PE(18:4(6Z,9Z,12Z,15Z)/22:5(4Z,7Z,10Z,13Z,16Z)); PS(18:4(6Z,9Z,12Z,15Z)/22:5(4Z,7Z,10Z,13Z,16Z)); Pyrophosphate

## References
PMID 19393038, PMID 16305752, PMID 6859873